The Consensus Genome-Scale Metabolic Model of Yeast (hongzhonglu/digital_cell_course): Transport [c, vm]
Organism: Saccharomyces cerevisiae S288C
14 reactions and 1 gene.

- H2O [cytoplasm] <-> H2O [vacuolar membrane]. H2O transport, cytoplasm-vacuolar membrane, no gene assigned. MetaNetX MNXR98641.
- phosphate [cytoplasm] <-> phosphate [vacuolar membrane]. phosphate transport, cytoplasm-vacuolar membrane, encoded by PHO91. MetaNetX MNXR102871.
- H+ [cytoplasm] <-> H+ [vacuolar membrane]. H+ transport, cytoplasm-vacuolar membrane, no gene assigned. MetaNetX MNXR100765.
- ATP [cytoplasm] <-> ATP [vacuolar membrane]. ATP transport, cytoplasm-vacuolar membrane, no gene assigned. MetaNetX MNXR96140.
- ADP [cytoplasm] <-> ADP [vacuolar membrane]. ADP transport, cytoplasm-vacuolar membrane, no gene assigned. MetaNetX MNXR95484.
- CO2 [cytoplasm] <-> CO2 [vacuolar membrane]. carbon dioxide transport, cytoplasm-vacuolar membrane, no gene assigned. MetaNetX MNXR96810.
- 1-phosphatidyl-1D-myo-inositol 3,5-bisphosphate (1-16:0, 2-16:1) [vacuolar membrane] <-> 1-phosphatidyl-1D-myo-inositol 3,5-bisphosphate (1-16:0, 2-16:1) [cytoplasm]. 1-phosphatidyl-1D-myo-inositol 3,5-bisphosphate (1-16:0, 2-16:1) transport, vacuolar membrane-cytoplasm, no gene assigned.
- 1-phosphatidyl-1D-myo-inositol 3,5-bisphosphate (1-16:1, 2-16:1) [vacuolar membrane] <-> 1-phosphatidyl-1D-myo-inositol 3,5-bisphosphate (1-16:1, 2-16:1) [cytoplasm]. 1-phosphatidyl-1D-myo-inositol 3,5-bisphosphate (1-16:1, 2-16:1) transport, vacuolar membrane-cytoplasm, no gene assigned.
- 1-phosphatidyl-1D-myo-inositol 3,5-bisphosphate (1-18:0, 2-16:1) [vacuolar membrane] <-> 1-phosphatidyl-1D-myo-inositol 3,5-bisphosphate (1-18:0, 2-16:1) [cytoplasm]. 1-phosphatidyl-1D-myo-inositol 3,5-bisphosphate (1-18:0, 2-16:1) transport, vacuolar membrane-cytoplasm, no gene assigned.
- 1-phosphatidyl-1D-myo-inositol 3,5-bisphosphate (1-18:1, 2-16:1) [vacuolar membrane] <-> 1-phosphatidyl-1D-myo-inositol 3,5-bisphosphate (1-18:1, 2-16:1) [cytoplasm]. 1-phosphatidyl-1D-myo-inositol 3,5-bisphosphate (1-18:1, 2-16:1) transport, vacuolar membrane-cytoplasm, no gene assigned.
- 1-phosphatidyl-1D-myo-inositol 3,5-bisphosphate (1-16:0, 2-18:1) [vacuolar membrane] <-> 1-phosphatidyl-1D-myo-inositol 3,5-bisphosphate (1-16:0, 2-18:1) [cytoplasm]. 1-phosphatidyl-1D-myo-inositol 3,5-bisphosphate (1-16:0, 2-18:1) transport, vacuolar membrane-cytoplasm, no gene assigned.
- 1-phosphatidyl-1D-myo-inositol 3,5-bisphosphate (1-16:1, 2-18:1) [vacuolar membrane] <-> 1-phosphatidyl-1D-myo-inositol 3,5-bisphosphate (1-16:1, 2-18:1) [cytoplasm]. 1-phosphatidyl-1D-myo-inositol 3,5-bisphosphate (1-16:1, 2-18:1) transport, vacuolar membrane-cytoplasm, no gene assigned.
- 1-phosphatidyl-1D-myo-inositol 3,5-bisphosphate (1-18:0, 2-18:1) [vacuolar membrane] <-> 1-phosphatidyl-1D-myo-inositol 3,5-bisphosphate (1-18:0, 2-18:1) [cytoplasm]. 1-phosphatidyl-1D-myo-inositol 3,5-bisphosphate (1-18:0, 2-18:1) transport, vacuolar membrane-cytoplasm, no gene assigned.
- 1-phosphatidyl-1D-myo-inositol 3,5-bisphosphate (1-18:1, 2-18:1) [vacuolar membrane] <-> 1-phosphatidyl-1D-myo-inositol 3,5-bisphosphate (1-18:1, 2-18:1) [cytoplasm]. 1-phosphatidyl-1D-myo-inositol 3,5-bisphosphate (1-18:1, 2-18:1) transport, vacuolar membrane-cytoplasm, no gene assigned.